Pathway: Pentose phosphate pathway - Pseudomonas aeruginosa PAO1
KEGG pathway pae00030
Organism: Pseudomonas aeruginosa PAO1 (Prokaryotes > Bacteria > other Gammaproteobacteria > Pseudomonas)
Genes are placed on KEGG's reference pathway by orthology. The organism may not use every step.
Class: Metabolism > Carbohydrate metabolism

The pentose phosphate pathway is a process of glucose turnover that produces NADPH as reducing equivalents and pentoses as essential parts of nucleotides. There are two different phases in the pathway. One is irreversible oxidative phase in which glucose-6P is converted to ribulose-5P by oxidative decarboxylation, and NADPH is generated. The other is reversible non-oxidative phase in which phosphorylated sugars are interconverted to generate xylulose-5P, ribulose-5P, and ribose-5P. Phosphoribosyl pyrophosphate (PRPP) formed from ribose-5P is an activated compound used in the biosynthesis of histidine and purine/pyrimidine nucleotides. This pathway map also shows the Entner-Doudoroff pathway where 6-P-gluconate is dehydrated and then cleaved into pyruvate and glyceraldehyde-3P.

[Pentose phosphate pathway, non-oxidative phase, fructose-6P => ribose-5P (module M00007, complete in this genome)]
1. D-Fructose 6-phosphate + D-Glyceraldehyde 3-phosphate <=> D-Erythrose 4-phosphate + D-Xylulose 5-phosphate (R01067, EC 2.2.1.1). Catalysed by transketolase: tktA (PA0548).
2. D-Erythrose 4-phosphate + D-Fructose 6-phosphate <=> Sedoheptulose 7-phosphate + D-Glyceraldehyde 3-phosphate. Sedoheptulose 7-phosphate + D-Glyceraldehyde 3-phosphate <=> D-Erythrose 4-phosphate + D-Fructose 6-phosphate (R08575, EC 2.2.1.2). Catalysed by transaldolase: tal (PA2796).
3. Sedoheptulose 7-phosphate + D-Glyceraldehyde 3-phosphate <=> D-Ribose 5-phosphate + D-Xylulose 5-phosphate (R01641, EC 2.2.1.1). Catalysed by transketolase: tktA.
4. D-Xylulose 5-phosphate <=> D-Ribulose 5-phosphate. D-Ribulose 5-phosphate <=> D-Xylulose 5-phosphate (R01529, EC 5.1.3.1). Catalysed by ribulose-phosphate 3-epimerase: rpe (PA0607).
5. D-Ribulose 5-phosphate <=> D-Ribose 5-phosphate. D-Ribose 5-phosphate <=> D-Ribulose 5-phosphate (R01056, EC 5.3.1.6). Catalysed by ribose 5-phosphate isomerase A: rpiA (PA0330).

[Entner-Doudoroff pathway, glucose-6P => glyceraldehyde-3P + pyruvate (module M00008, complete in this genome)]
1. beta-D-Glucose 6-phosphate => D-Glucono-1,5-lactone 6-phosphate. beta-D-Glucose 6-phosphate + NADP+ <=> D-Glucono-1,5-lactone 6-phosphate + NADPH + H+ (R02736, EC 1.1.1.363, 1.1.1.49). Catalysed by glucose-6-phosphate 1-dehydrogenase: PA5439, zwf (PA3183).
2. D-Glucono-1,5-lactone 6-phosphate => 6-Phospho-D-gluconate. D-Glucono-1,5-lactone 6-phosphate + H2O <=> 6-Phospho-D-gluconate (R02035, EC 3.1.1.31). Catalysed by 6-phosphogluconolactonase: pgl (PA3182); 6-phosphogluconolactonase: ppgL (PA4204).
3. 6-Phospho-D-gluconate => 2-Dehydro-3-deoxy-6-phospho-D-gluconate. 6-Phospho-D-gluconate <=> 2-Dehydro-3-deoxy-6-phospho-D-gluconate + H2O (R02036, EC 4.2.1.12). Catalysed by phosphogluconate dehydratase: edd (PA3194).
4. 2-Dehydro-3-deoxy-6-phospho-D-gluconate <=> D-Glyceraldehyde 3-phosphate + Pyruvate (R05605, EC 4.1.2.14). Catalysed by 2-dehydro-3-deoxyphosphogluconate aldolase / (4S)-4-hydroxy-2-oxoglutarate aldolase: PA3181, PA3131.

[Pentose phosphate pathway (Pentose phosphate cycle) (module M00004, partly present)]
1. beta-D-Glucose 6-phosphate => D-Glucono-1,5-lactone 6-phosphate. Reaction R02736 (PA5439, zwf), as in step 1 of module M00008. Alternatively: beta-D-Glucose 6-phosphate + NAD+ <=> D-Glucono-1,5-lactone 6-phosphate + NADH + H+ (R10907, EC 1.1.1.363). Catalysed by glucose-6-phosphate 1-dehydrogenase: PA5439, zwf.
2. D-Glucono-1,5-lactone 6-phosphate => 6-Phospho-D-gluconate. Reaction R02035 (pgl, ppgL), as in step 2 of module M00008.
3. 6-Phospho-D-gluconate => D-Ribulose 5-phosphate. Reaction R01528 or R10221. No gene is listed for this step.
4. D-Ribulose 5-phosphate <=> D-Xylulose 5-phosphate. Reaction R01529 (rpe), as in step 4 of module M00007.
5. From the product of step 3: D-Ribulose 5-phosphate <=> D-Ribose 5-phosphate. Reaction R01056 (rpiA), as in step 5 of module M00007.
6. D-Ribose 5-phosphate + D-Xylulose 5-phosphate <=> Sedoheptulose 7-phosphate + D-Glyceraldehyde 3-phosphate. Reaction R01641 (tktA), as in step 3 of module M00007.
7. Sedoheptulose 7-phosphate + D-Glyceraldehyde 3-phosphate <=> D-Erythrose 4-phosphate + D-Fructose 6-phosphate. Reaction R08575 (tal), as in step 2 of module M00007.
8. D-Erythrose 4-phosphate + D-Xylulose 5-phosphate <=> D-Fructose 6-phosphate + D-Glyceraldehyde 3-phosphate. Reaction R01067 (tktA), as in step 1 of module M00007.
9. D-Fructose 6-phosphate <=> alpha-D-Glucose 6-phosphate. alpha-D-Glucose 6-phosphate <=> D-Fructose 6-phosphate (R13199, EC 5.3.1.9). Catalysed by glucose-6-phosphate isomerase: pgi (PA4732).
10. alpha-D-Glucose 6-phosphate <=> beta-D-Glucose 6-phosphate (R02739, EC 5.3.1.9). Catalysed by glucose-6-phosphate isomerase: pgi.

[Further reactions]
- D-Fructose 1,6-bisphosphate <=> D-Glyceraldehyde 3-phosphate. D-Fructose 1,6-bisphosphate <=> Glycerone phosphate + D-Glyceraldehyde 3-phosphate (R01068, EC 4.1.2.13). Catalysed by fructose-bisphosphate aldolase, class II: fda (PA0555).
- D-Ribose 5-phosphate <=> 5-Phospho-alpha-D-ribose 1-diphosphate. ATP + D-Ribose 5-phosphate <=> AMP + 5-Phospho-alpha-D-ribose 1-diphosphate (R01049, EC 2.7.6.1). Catalysed by ribose-phosphate pyrophosphokinase: prs (PA4670).
- 6-Phospho-D-gluconate => 6-Phospho-2-dehydro-D-gluconate. 6-Phospho-D-gluconate + NAD+ <=> 6-Phospho-2-dehydro-D-gluconate + NADH + H+ (R02032, EC 1.1.1.43). Catalysed by phosphogluconate 2-dehydrogenase: PA2263.
- 6-Phospho-D-gluconate => 6-Phospho-2-dehydro-D-gluconate. 6-Phospho-D-gluconate + NADP+ <=> 6-Phospho-2-dehydro-D-gluconate + NADPH + H+ (R02034, EC 1.1.1.43). Catalysed by phosphogluconate 2-dehydrogenase: PA2263.
- D-Glyceraldehyde 3-phosphate => 3-Phospho-D-glycerate. D-Glyceraldehyde 3-phosphate + NADP+ + H2O <=> 3-Phospho-D-glycerate + NADPH + H+ (R01058, EC 1.2.1.9). Catalysed by glyceraldehyde-3-phosphate dehydrogenase (NADP+): PA2323.
- D-Fructose 1,6-bisphosphate => D-Fructose 6-phosphate. D-Fructose 1,6-bisphosphate + H2O <=> D-Fructose 6-phosphate + Orthophosphate (R00762, EC 3.1.3.11). Catalysed by fructose-1,6-bisphosphatase I: fbp (PA5110).
- alpha-D-Glucose 6-phosphate <=> beta-D-Fructose 6-phosphate (R02740, EC 5.3.1.9). Catalysed by glucose-6-phosphate isomerase: pgi.
- D-Gluconic acid => 6-Phospho-D-gluconate. ATP + D-Gluconic acid <=> ADP + 6-Phospho-D-gluconate (R01737, EC 2.7.1.12). Catalysed by gluconokinase: PA2321.
- D-Gluconic acid <=> 2-Keto-D-gluconic acid. D-Gluconic acid + NADP+ <=> 2-Keto-D-gluconic acid + NADPH + H+ (R01739, EC 1.1.1.215). Catalysed by glyoxylate/hydroxypyruvate/2-ketogluconate reductase: PA3896.
- 2-Keto-D-gluconic acid => 6-Phospho-2-dehydro-D-gluconate. ATP + 2-Keto-D-gluconic acid <=> ADP + 6-Phospho-2-dehydro-D-gluconate (R02658, EC 2.7.1.13). Catalysed by dehydrogluconokinase: PA2261.
- D-Gluconic acid => 2-Keto-D-gluconic acid. D-Gluconic acid + FAD <=> 2-Keto-D-gluconic acid + FADH2 (R01741, EC 1.1.99.3). Catalysed by gluconate 2-dehydrogenase alpha chain: PA2265; gluconate 2-dehydrogenase gamma chain: PA2264.
- D-Glycerate => 2-Phospho-D-glycerate. D-Glycerate + ATP <=> 2-Phospho-D-glycerate + ADP (R08572, EC 2.7.1.165). Catalysed by glycerate 2-kinase: PA1499.
- D-Ribose <=> D-Ribose 5-phosphate. ATP + D-Ribose <=> ADP + D-Ribose 5-phosphate (R01051, EC 2.7.1.15). Catalysed by ribokinase: rbsK (PA1950).
- alpha-D-Ribose 1-phosphate <=> D-Ribose 5-phosphate (R01057, EC 5.4.2.2). Catalysed by phosphomannomutase / phosphoglucomutase: algC (PA5322).
- 2-Amino-2-deoxy-D-gluconate => 2-Dehydro-3-deoxy-D-gluconate. 2-Amino-2-deoxy-D-gluconate <=> 2-Dehydro-3-deoxy-D-gluconate + Ammonia (R01544, EC 4.3.1.9). Catalysed by glucosaminate ammonia-lyase: trxB2 (PA0849).
- Deoxyribose <=> 2-Deoxy-D-ribose 5-phosphate. 2-Deoxy-D-ribose 5-phosphate + ADP <=> Deoxyribose + ATP (R02750, EC 2.7.1.15). Catalysed by ribokinase: rbsK.
- D-Glucose => D-Glucono-1,5-lactone. D-Glucose + Ubiquinone <=> D-Glucono-1,5-lactone + Ubiquinol (R06620, EC 1.1.5.2). Catalysed by quinoprotein glucose dehydrogenase: gcd (PA2290).
- D-Ribose 1,5-bisphosphate => 5-Phospho-alpha-D-ribose 1-diphosphate. D-Ribose 1,5-bisphosphate + ATP <=> 5-Phospho-alpha-D-ribose 1-diphosphate + ADP (R06836, EC 2.7.4.23). Catalysed by ribose 1,5-bisphosphokinase: PA3373.

[Compounds on the reference map, across all species]
Pyruvate; D-Glucose; D-Ribose 5-phosphate; D-Glyceraldehyde 3-phosphate; 5-Phospho-alpha-D-ribose 1-diphosphate; D-Ribose; 3-Phospho-D-glycerate; D-Glucono-1,5-lactone; D-Ribulose 5-phosphate; 2-Dehydro-3-deoxy-D-gluconate; beta-D-Glucose; D-Xylulose 5-phosphate; D-Gluconic acid; D-Glycerate; D-Erythrose 4-phosphate; 6-Phospho-D-gluconate; D-Glyceraldehyde; alpha-D-Ribose 1-phosphate; 2-Phospho-D-glycerate; alpha-D-Glucose 6-phosphate; 2-Deoxy-D-ribose 1-phosphate; 2-Deoxy-D-ribose 5-phosphate; D-Ribose 1,5-bisphosphate; beta-D-Glucose 6-phosphate; 6-Phospho-2-dehydro-D-gluconate; D-Glucono-1,5-lactone 6-phosphate; Deoxyribose; 2-Amino-2-deoxy-D-gluconate; 2-Dehydro-3-deoxy-6-phospho-D-gluconate; beta-D-Fructose 6-phosphate; beta-D-Fructose 1,6-bisphosphate; Sedoheptulose 7-phosphate; D-arabino-Hex-3-ulose 6-phosphate; 2-Keto-D-gluconic acid; D-Glucosaminate-6-phosphate

[Modules complete in this genome]
- PRPP biosynthesis, ribose-5P => PRPP (M00005)
- Pentose phosphate pathway, non-oxidative phase, fructose-6P => ribose-5P (M00007)
- Entner-Doudoroff pathway, glucose-6P => glyceraldehyde-3P + pyruvate (M00008)

[Related pathways]
- Glycolysis / Gluconeogenesis; Pentose and glucuronate interconversions; Galactose metabolism; Purine metabolism; Pyrimidine metabolism; Histidine metabolism; Vitamin B6 metabolism

[References]
- Nishizuka Y (ed). [Metabolic Maps] (In Japanese) Tokyo Kagaku Dojin (1980) [map 3]
- Nishizuka Y et al. [Cellular Functions and Metabolic Maps] (In Japanese) Tokyo Kagaku Dojin (1997) [map 4]
- Michal G. Biochemical Pathways Wiley (1999)
- Hove-Jensen B et al. Escherichia coli phnN, encoding ribose 1,5-bisphosphokinase activity (phosphoribosyl diphosphate forming): dual role in phosphonate degradation and NAD biosynthesis pathways. J Bacteriol 185:2793-801 (2003) doi:10.1128/JB.185.9.2793-2801.2003
- Orita I et al. The ribulose monophosphate pathway substitutes for the missing pentose phosphate pathway in the archaeon Thermococcus kodakaraensis. J Bacteriol 188:4698-704 (2006) doi:10.1128/JB.00492-06
- Kato N et al. The physiological role of the ribulose monophosphate pathway in bacteria and archaea. Biosci Biotechnol Biochem 70:10-21 (2006) doi:10.1271/bbb.70.10
- Kouril T et al. Unraveling the function of the two Entner-Doudoroff branches in the thermoacidophilic Crenarchaeon Sulfolobus solfataricus P2. FEBS J 280:1126-38 (2013) doi:10.1111/febs.12106
- Reher M and Schonheit P. Glyceraldehyde dehydrogenases from the thermoacidophilic euryarchaeota Picrophilus torridus and Thermoplasma acidophilum, key enzymes of the non-phosphorylative Entner-Doudoroff pathway, constitute a novel enzyme family within the aldehyde dehydrogenase superfamily. FEBS Lett 580:1198-204 (2006) doi:10.1016/j.febslet.2006.01.029
- Reher M et al. The nonphosphorylative Entner-Doudoroff pathway in the thermoacidophilic euryarchaeon Picrophilus torridus involves a novel 2-keto-3-deoxygluconate- specific aldolase. J Bacteriol 192:964-74 (2010) doi:10.1128/JB.01281-09
